Valine, leucine and isoleucine degradation in Companilactobacillus ginsenosidimutans
Subsystem of KBase model GCF_001050475.1, a genome-scale metabolic model of Companilactobacillus ginsenosidimutans. It holds 9 reactions and 3 genes.
The model file names no subsystems; reactions are grouped by the subsystem or pathway that their identifiers have in BiGG, VMH, KEGG or MetaCyc, so a group may be only a fragment of its pathway.

- NAD + 2-methyl-3-hydroxy-butyryl-CoA <=> NADH + H+ + 2-Methylacetoacetyl-CoA in the cytosol. (2S,3S)-3-hydroxy-2-methylbutanoyl-CoA:NAD+ oxidoreductase (EC 1.1.1.178, 1.1.1.35), encoded by ABM34_RS00425. KEGG R04203.
- Acetyl-CoA + Propionyl-CoA <=> CoA + 2-Methylacetoacetyl-CoA in the cytosol. acetyl-CoA:propanoyl-CoA 2-C-acetyltransferase (EC 2.3.1.16, 2.3.1.9), encoded by ABM34_RS11650. KEGG R00927.
- 2-Oxoglutarate + L-Isoleucine <=> L-Glutamate + 3MOP in the cytosol. L-Isoleucine:2-oxoglutarate aminotransferase (EC 2.6.1.42), encoded by ABM34_RS10630. KEGG R02199.
- 2-Oxoglutarate + L-Valine <=> L-Glutamate + 3-Methyl-2-oxobutanoate in the cytosol. L-Valine:2-oxoglutarate aminotransferase (EC 2.6.1.42, 2.6.1.6), encoded by ABM34_RS10630. KEGG R01214.
- 2-Oxoglutarate + L-Leucine <=> L-Glutamate + 4MOP in the cytosol. L-Leucine:2-oxoglutarate aminotransferase (EC 2.6.1.42, 2.6.1.6, 2.6.1.67), encoded by ABM34_RS10630. KEGG R01090.
- 2-methyl-3-hydroxy-butyryl-CoA => H2O + Tiglyl-CoA in the cytosol. (2S,3S)-3-Hydroxy-2-methylbutanoyl-CoA hydro-liase (EC 4.2.1.17), no gene assigned. KEGG R04204.
- HMG-CoA => H2O + 3-Methylglutaconyl-CoA in the cytosol. (S)-3-Hydroxy-3-methylglutaryl-CoA hydro-lyase (trans-3-methylglutaconyl-CoA-forming) (EC 4.2.1.18), no gene assigned. KEGG R02085.
- ADP + Phosphate + H+ + 3-Methylglutaconyl-CoA => ATP + H2CO3 + Dimethylacryloyl-CoA in the cytosol. 3-Methylcrotonoyl-CoA:carbon-dioxide ligase (ADP-forming) (EC 6.4.1.4), no gene assigned. KEGG R04138.
- FADH2 + Dimethylacryloyl-CoA => FAD + H+ + Isovaleryl-CoA in the cytosol. 3-Methylbutanoyl-CoA:(acceptor) 2,3-oxidoreductase (EC 1.3.8.4, 1.3.99.10, 1.3.99.3), no gene assigned. KEGG R04095.